C__beijerinckii__iCM926 (wbryant/incognito): Thiamine metabolism
Organism: an organism or community that the file does not name
8 reactions and 8 genes.

1. Thiamine diphosphokinase (TMDPK), EC 2.7.6.2
   atp + thm → amp + h + thmpp  (cytoplasm)
   Genes: Cbei_1154

2. Thiamin pyrophosphatase (TDP), EC 3.6.1, 3.6.1.-, 3.6.1.15
   h2o + thmpp → h + pi + thmmp  (cytoplasm)
   Genes: Cbei_0356

3. Thiamine-phosphate kinase (TMPK), EC 2.7.4.16
   atp + thmmp → adp + thmpp  (cytoplasm)
   Genes: Cbei_0355

4. Thiaminase (TMN), EC 3.5.99.2
   h2o + thm → 4ahmmp + 4mhetz + h  (cytoplasm)
   Genes: Cbei_2088

5. Hydroxymethylpyrimidine kinase (ATP) (HMPK1), EC 2.7.1.49
   4ahmmp + atp → 4ampm + adp + h  (cytoplasm)
   Genes: Cbei_4490

6. Phosphomethylpyrimidine kinase (PMPK), EC 2.7.4.7
   4ampm + atp → 2mahmp + adp  (cytoplasm)
   Genes: Cbei_4490

7. Thiamine-phosphate diphosphorylase (TMPPP), EC 2.5.1.3
   2mahmp + 4mpetz + h → ppi + thmmp  (cytoplasm)
   Genes: Cbei_0648 or Cbei_4487

8. Hydroxyethylthiazole kinase (HETZK), EC 2.7.1.50
   4mhetz + atp → 4mpetz + adp + h  (cytoplasm)
   Genes: Cbei_4488